# Cardiolipin Biosynthesis CL(12:0/15:0/15:1(11Z)/20:0) (PW006825)

Organism: Saccharomyces cerevisiae S288C
Source: YMDB

## Reactions of these enzymes among the pathway's metabolites
1. PA(12:0/15:0) + Hydrogen Ion + Cytidine triphosphate => Pyrophosphate + CDP-DG(12:0/15:0); enzyme: Phosphatidate cytidylyltransferase (CDS1), Phosphatidate cytidylyltransferase, mitochondrial (TAM41)
2. CDP-DG(12:0/15:0) + Glycerol 3-phosphate => PGP(16:0/16:0) + Hydrogen Ion + Cytidine monophosphate; enzyme: CDP-diacylglycerol--glycerol-3-phosphate 3-phosphatidyltransferase (PGS1)
3. PGP(16:0/16:0) + water => phosphate + PG(16:0/16:0); enzyme: Phosphatidylglycerophosphatase GEP4, mitochondrial (GEP4)
4. PG(16:0/16:0) + CDP-DG(15:1(11Z)/20:0) => Cytidine monophosphate + Hydrogen Ion + CL(12:0/15:0/15:1(11Z)/20:0); enzyme: Cardiolipin synthase (CRD1)
5. CL(12:0/15:0/15:1(11Z)/20:0) => 1-MLCL(0:0/16:0/16:0/16:0); enzyme: Cld1p (N1P9W4)
6. 2-MLCL(16:0/16:0/16:0/0:0) => CL(12:0/15:0/15:1(11Z)/20:0); enzyme: Taz1p (N1NWI7)

## Proteins
Probable 1-acyl-sn-glycerol-3-phosphate acyltransferase (SLC1, YDL052C, P33333); Glycerol-3-phosphate O-acyltransferase 1 (GPT1, YBL011W, P32784); Glycerol-3-phosphate O-acyltransferase 2 (GPT2, YKR067W, P36148); Lysophospholipid acyltransferase (ALE1, YOR175C, Q08548); CDP-diacylglycerol--glycerol-3-phosphate 3-phosphatidyltransferase (PGS1, YCL004W, P25578); Phosphatidate cytidylyltransferase (CDS1, YBR029C, P38221); Cardiolipin synthase (CRD1, YDL142C, Q07560); Lipase 5 (TGL5, YOR081C, Q12043); Lipase 4 (TGL4, YKR089C, P36165); Phosphatidylglycerophosphatase GEP4, mitochondrial (GEP4, YHR100C, P38812); Taz1p (N1NWI7); Cld1p (N1P9W4); Mitochondrial distribution and morphology protein 35 (MDM35, YKL053C-A, O60200); Mitochondrial distribution and morphology protein 10 (MDM10, YAL010C, P18409); Maintenance of mitochondrial morphology protein 1 (MMM1, YLL006W, P41800); Mitochondrial distribution and morphology protein 34 (MDM34, YGL219C, P53083); Phosphatidate cytidylyltransferase, mitochondrial (TAM41, YGR046W, P53230); Protein UPS1, mitochondrial (UPS1, YLR193C, Q05776); Lysophosphatidic acid:oleoyl-CoA acyltransferase 1 (LOA1, YPR139C, Q06508); Mitochondrial distribution and morphology protein 12 (MDM12, YOL009C, Q92328)

## Metabolites
Coenzyme A; Glycerol 3-phosphate; Pyrophosphate; LPA(16:0/0:0); Cytidine triphosphate; Palmityl-CoA; Dihydroxyacetone phosphate; Cytidine monophosphate; NADPH; NADP; hexadec-2-enoyl-CoA; palmitoyl-CoA; hydron; water; phosphate; PA(16:0/16:1(9Z)); CL(12:0/15:0/15:1(11Z)/20:0); 1-MLCL(0:0/16:0/16:0/16:0); 2-MLCL(16:0/16:0/16:0/0:0); CDP-DG(12:0/15:0); CDP-DG(15:1(11Z)/20:0); PA(12:0/15:0); PGP(16:0/16:0); PG(16:0/16:0); Glycerone phosphate